Nitrogen metabolism in Segniliparus rotundus DSM 44985
Subsystem of KBase model GCF_000092825.1, a genome-scale metabolic model of Segniliparus rotundus DSM 44985. It holds 7 reactions and 6 genes.
The model file names no subsystems; reactions are grouped by the subsystem or pathway that their identifiers have in BiGG, VMH, KEGG or MetaCyc, so a group may be only a fragment of its pathway.

1. ammonium-hydroxide:NADP+ oxidoreductase, EC 1.6.6.-, 1.7.1.15, 1.7.1.4
   3 NADH + 5 H+ + Nitrite => 2 H2O + 3 NAD + NH3  (cytosol)
   Genes: SROT_RS08845 and SROT_RS08850 and SROT_RS10035

2. carbonate hydro-lyase (carbon-dioxide-forming), EC 4.2.1.1
   H+ + H2CO3 <=> H2O + CO2  (cytosol)
   Genes: SROT_RS00665
   KEGG R00132

3. nitric oxide, NAD(P)H2:oxygen oxidoreductase, EC 1.14.12.17
   NADH + 2 O2 + 2 NO <=> NAD + H+ + 2 Nitrate  (cytosol)
   Genes: SROT_RS02395
   KEGG R05724

4. nitric oxide, NADPH2:oxygen oxidoreductase, EC 1.14.12.17
   NADPH + 2 O2 + 2 NO <=> NADP + H+ + 2 Nitrate  (cytosol)
   Genes: SROT_RS02395
   KEGG R05725

5. Nitrite reductase (NAD(P)H), EC 1.7.1.4
   3 NADPH + 5 H+ + Nitrite => 2 H2O + 3 NADP + NH3  (cytosol)
   Genes: SROT_RS08845 or SROT_RS08850

6. Cyanate C-N-lyase, EC 4.2.1.104
   H+ + H2CO3 + Cyanate <=> CO2 + Carbamate  (cytosol)
   Genes: SROT_RS11025
   KEGG R03546

7. carbamate hydro-lyase, EC 3.5.1.110, 4.2.1.104
   2 H+ + Carbamate <=> CO2 + NH3  (cytosol)
   Genes: SROT_RS11025
   KEGG R07316

Genes: SROT_RS08845, SROT_RS08850, SROT_RS10035, SROT_RS11025, SROT_RS00665, SROT_RS02395